P3_B5 (Mvgnu/glyclact): Coenzymes and prosthetic groups
Organism: an organism or community that the file does not name
6 reactions and 7 genes.
The model file names no subsystems; reactions are grouped by the subsystem or pathway that their identifiers have in BiGG, VMH, KEGG or MetaCyc, so a group may be only a fragment of its pathway.

reaction | equation | compartment | EC | gene rule | PMID
4 amino 5 hydroxymethyl 2 methylpyrimidine synthetase | 5-amino-1-(5-phospho-D-ribosyl)imidazole + H2O => 4-Amino-5-hydroxymethyl-2-methylpyrimidine + Glycolaldehyde + 0.5 O2 + Phosphate | cytosol | - | LMKPPEFF_04828 | -
Biotin synthase | Dethiobiotin + 2 Sulfur => Biotin + Hydrogen sulfide | cytosol | 2.8.1.6 | LMKPPEFF_00459 | -
Heme B synthesis reaction | Fe2+ + Protoporphyrin => 2 H+ + Protoheme | cytosol | 4.99.1.1 | LMKPPEFF_02401 | -
Uroporphyrinogen methyltransferase | 2 S-Adenosyl-L-methionine + Uroporphyrinogen III => 2 S-Adenosyl-L-homocysteine + 2 H+ + Dihydrosirohydrochlorin | cytosol | 2.1.1.107 | LMKPPEFF_01624 or LMKPPEFF_05168 | -
Sirohydrochlorin dehydrogenase  NAD | NAD+ + Dihydrosirohydrochlorin => H+ + NADH + Sirohydrochlorin | cytosol | 1.3.1.76 | LMKPPEFF_05166 | -
Sirohydrochlorin ferrochetalase | Fe2+ + Sirohydrochlorin => 2 H+ + Siroheme | cytosol | 4.99.1.4 | LMKPPEFF_05167 | -

Genes: LMKPPEFF_04828, LMKPPEFF_00459, LMKPPEFF_02401, LMKPPEFF_05166, LMKPPEFF_05167, LMKPPEFF_01624, LMKPPEFF_05168